Pseudomonas_mandelii (AuReMe/HoloInteract): 2-methyladeninyl adenosylcobamide biosynthesis from adenosylcobinamide-GDP
Organism: Pseudomonas mandelii
3 reactions and 3 genes.

1. nicotinate-nucleotide--dimethylbenzimidazole phosphoribosyltransferase
   β-nicotinate D-ribonucleotide + 2-methyladenine => nicotinate + 2-methyladenine ribotide phosphate + H+  (cytosol)
   Genes: K3369_RS22690

2. adenosylcobinamide-GDP ribazoletransferase
   adenosylcobinamide-GDP + 2-methyladenine ribotide phosphate => Coα-[α-(2-methyladenin-9-yl)]-Coβ-adenosylcobamide 5'-phosphate + GMP + H+  (cytosol)
   Genes: K3369_RS22680

3. alpha-ribazole phosphatase family protein
   Coα-[α-(2-methyladenin-9-yl)]-Coβ-adenosylcobamide 5'-phosphate + H2O => Coα-[α-(2-methyladenin-7-yl)]-Coβ-adenosylcobamide + phosphate  (cytosol)
   Genes: K3369_RS22685

Genes: K3369_RS22690, K3369_RS22680, K3369_RS22685